A KEGG organism pathway
Organism: Chitinibacter mangrovi (Prokaryotes > Bacteria > Betaproteobacteria > Chitinibacter)
Derived from the reference map by orthology, which does not show that the pathway is active here.
Only part of this genome's gene assignments is listed here. (part 1 of 4)

Reaction sequence 1 (genes listed for only part of it)
(1) Acetyl-[acyl-carrier protein] + Malonyl-[acyl-carrier protein] <=> Acetoacetyl-[acp]. Acetyl-[acyl-carrier protein] + Malonyl-[acyl-carrier protein] <=> Acetoacetyl-[acp] + CO2 + Acyl-carrier protein (R04355, EC 2.3.1.179). Catalysed by 3-oxoacyl-[acyl-carrier-protein] synthase II: fabF (ABHF33_12760).
(2) Acetoacetyl-[acp] <=> (3R)-3-Hydroxybutanoyl-[acyl-carrier protein]. (3R)-3-Hydroxybutanoyl-[acyl-carrier protein] + NADP+ <=> Acetoacetyl-[acp] + NADPH + H+ (R04533, EC 1.1.1.100). Catalysed by 3-oxoacyl-[acyl-carrier protein] reductase: fabG (ABHF33_04125).
(3) (3R)-3-Hydroxybutanoyl-[acyl-carrier protein] <=> But-2-enoyl-[acyl-carrier protein]. (3R)-3-Hydroxybutanoyl-[acyl-carrier protein] <=> But-2-enoyl-[acyl-carrier protein] + H2O (R04428, EC 4.2.1.59). Catalysed by 3-hydroxyacyl-[acyl-carrier-protein] dehydratase: fabZ (ABHF33_00640).
(4) But-2-enoyl-[acyl-carrier protein] <=> Butyryl-[acp]. Reaction R04429 or R04430.
(5) Butyryl-[acp] + Malonyl-[acyl-carrier protein] <=> 3-Oxohexanoyl-[acp]. Butyryl-[acp] + Malonyl-[acyl-carrier protein] <=> 3-Oxohexanoyl-[acp] + CO2 + Acyl-carrier protein (R04952, EC 2.3.1.179). Catalysed by 3-oxoacyl-[acyl-carrier-protein] synthase II: fabF.
(6) 3-Oxohexanoyl-[acp] <=> (3R)-3-Hydroxyhexanoyl-[acyl-carrier protein]. (3R)-3-Hydroxyhexanoyl-[acyl-carrier protein] + NADP+ <=> 3-Oxohexanoyl-[acp] + NADPH + H+ (R04953, EC 1.1.1.100). Catalysed by 3-oxoacyl-[acyl-carrier protein] reductase: fabG.
(7) (3R)-3-Hydroxyhexanoyl-[acyl-carrier protein] <=> trans-Hex-2-enoyl-[acp]. (3R)-3-Hydroxyhexanoyl-[acyl-carrier protein] <=> trans-Hex-2-enoyl-[acp] + H2O (R04954, EC 4.2.1.59). Catalysed by 3-hydroxyacyl-[acyl-carrier-protein] dehydratase: fabZ.
(8) trans-Hex-2-enoyl-[acp] <=> Hexanoyl-[acp]. Reaction R04955 or R04956.
(9) Hexanoyl-[acp] + Malonyl-[acyl-carrier protein] <=> 3-Oxooctanoyl-[acp]. Hexanoyl-[acp] + Malonyl-[acyl-carrier protein] <=> 3-Oxooctanoyl-[acp] + CO2 + Acyl-carrier protein (R04957, EC 2.3.1.179). Catalysed by 3-oxoacyl-[acyl-carrier-protein] synthase II: fabF.
(10) 3-Oxooctanoyl-[acp] <=> (3R)-3-Hydroxyoctanoyl-[acyl-carrier protein]. (3R)-3-Hydroxyoctanoyl-[acyl-carrier protein] + NADP+ <=> 3-Oxooctanoyl-[acp] + NADPH + H+ (R04536, EC 1.1.1.100). Catalysed by 3-oxoacyl-[acyl-carrier protein] reductase: fabG.
(11) (3R)-3-Hydroxyoctanoyl-[acyl-carrier protein] <=> trans-Oct-2-enoyl-[acp]. (3R)-3-Hydroxyoctanoyl-[acyl-carrier protein] <=> trans-Oct-2-enoyl-[acp] + H2O (R04537, EC 4.2.1.59). Catalysed by 3-hydroxyacyl-[acyl-carrier-protein] dehydratase: fabZ.
(12) trans-Oct-2-enoyl-[acp] <=> Octanoyl-[acp]. Reaction R04958 or R04959.
(13) Octanoyl-[acp] + Malonyl-[acyl-carrier protein] <=> 3-Oxodecanoyl-[acp]. Octanoyl-[acp] + Malonyl-[acyl-carrier protein] <=> 3-Oxodecanoyl-[acp] + CO2 + Acyl-carrier protein (R04960, EC 2.3.1.179). Catalysed by 3-oxoacyl-[acyl-carrier-protein] synthase II: fabF.
(14) 3-Oxodecanoyl-[acp] <=> (3R)-3-Hydroxydecanoyl-[acyl-carrier protein]. (3R)-3-Hydroxydecanoyl-[acyl-carrier protein] + NADP+ <=> 3-Oxodecanoyl-[acp] + NADPH (R04534, EC 1.1.1.100). Catalysed by 3-oxoacyl-[acyl-carrier protein] reductase: fabG.
(15) (3R)-3-Hydroxydecanoyl-[acyl-carrier protein] <=> trans-Dec-2-enoyl-[acp]. (3R)-3-Hydroxydecanoyl-[acyl-carrier protein] <=> trans-Dec-2-enoyl-[acp] + H2O (R04535, EC 4.2.1.59). Catalysed by 3-hydroxyacyl-[acyl-carrier-protein] dehydratase: fabZ.
(16) trans-Dec-2-enoyl-[acp] <=> Decanoyl-[acp]. Reaction R04961 or R04962.
(17) Decanoyl-[acp] + Malonyl-[acyl-carrier protein] <=> 3-Oxododecanoyl-[acp]. Decanoyl-[acp] + Malonyl-[acyl-carrier protein] <=> 3-Oxododecanoyl-[acp] + CO2 + Acyl-carrier protein (R04963, EC 2.3.1.179). Catalysed by 3-oxoacyl-[acyl-carrier-protein] synthase II: fabF.
(18) 3-Oxododecanoyl-[acp] <=> (3R)-3-Hydroxydodecanoyl-[acyl-carrier protein]. (3R)-3-Hydroxydodecanoyl-[acyl-carrier protein] + NADP+ <=> 3-Oxododecanoyl-[acp] + NADPH + H+ (R04964, EC 1.1.1.100). Catalysed by 3-oxoacyl-[acyl-carrier protein] reductase: fabG.
(19) (3R)-3-Hydroxydodecanoyl-[acyl-carrier protein] <=> trans-Dodec-2-enoyl-[acp]. (3R)-3-Hydroxydodecanoyl-[acyl-carrier protein] <=> trans-Dodec-2-enoyl-[acp] + H2O (R04965, EC 4.2.1.59). Catalysed by 3-hydroxyacyl-[acyl-carrier-protein] dehydratase: fabZ.
(20) trans-Dodec-2-enoyl-[acp] <=> Dodecanoyl-[acyl-carrier protein]. Reaction R04724 or R04725.
(21) Dodecanoyl-[acyl-carrier protein] + Malonyl-[acyl-carrier protein] <=> 3-Oxotetradecanoyl-[acp]. Dodecanoyl-[acyl-carrier protein] + Malonyl-[acyl-carrier protein] <=> 3-Oxotetradecanoyl-[acp] + CO2 + Acyl-carrier protein (R04726, EC 2.3.1.179). Catalysed by 3-oxoacyl-[acyl-carrier-protein] synthase II: fabF.
(22) 3-Oxotetradecanoyl-[acp] <=> (3R)-3-Hydroxytetradecanoyl-[acyl-carrier protein]. (3R)-3-Hydroxytetradecanoyl-[acyl-carrier protein] + NADP+ <=> 3-Oxotetradecanoyl-[acp] + NADPH + H+ (R04566, EC 1.1.1.100). Catalysed by 3-oxoacyl-[acyl-carrier protein] reductase: fabG.
(23) (3R)-3-Hydroxytetradecanoyl-[acyl-carrier protein] <=> trans-Tetradec-2-enoyl-[acp]. (3R)-3-Hydroxytetradecanoyl-[acyl-carrier protein] <=> trans-Tetradec-2-enoyl-[acp] + H2O (R04568, EC 4.2.1.59). Catalysed by 3-hydroxyacyl-[acyl-carrier-protein] dehydratase: fabZ.
(24) trans-Tetradec-2-enoyl-[acp] <=> Tetradecanoyl-[acp]. Reaction R04966 or R04967.
(25) Tetradecanoyl-[acp] + Malonyl-[acyl-carrier protein] <=> 3-Oxohexadecanoyl-[acp]. Tetradecanoyl-[acp] + Malonyl-[acyl-carrier protein] <=> 3-Oxohexadecanoyl-[acp] + CO2 + Acyl-carrier protein (R04968, EC 2.3.1.179). Catalysed by 3-oxoacyl-[acyl-carrier-protein] synthase II: fabF.
(26) 3-Oxohexadecanoyl-[acp] <=> (3R)-3-Hydroxypalmitoyl-[acyl-carrier protein]. (3R)-3-Hydroxypalmitoyl-[acyl-carrier protein] + NADP+ <=> 3-Oxohexadecanoyl-[acp] + NADPH + H+ (R04543, EC 1.1.1.100). Catalysed by 3-oxoacyl-[acyl-carrier protein] reductase: fabG.
(27) (3R)-3-Hydroxypalmitoyl-[acyl-carrier protein] <=> trans-Hexadec-2-enoyl-[acp]. (3R)-3-Hydroxypalmitoyl-[acyl-carrier protein] <=> trans-Hexadec-2-enoyl-[acp] + H2O (R04544, EC 4.2.1.59). Catalysed by 3-hydroxyacyl-[acyl-carrier-protein] dehydratase: fabZ.
(28) trans-Hexadec-2-enoyl-[acp] <=> Hexadecanoyl-[acp]. Reaction R04969 or R04970.

Reaction sequence 2
(1) beta-D-Glucose 6-phosphate <=> D-Glucono-1,5-lactone 6-phosphate. beta-D-Glucose 6-phosphate + NADP+ <=> D-Glucono-1,5-lactone 6-phosphate + NADPH + H+ (R02736, EC 1.1.1.363, 1.1.1.49). Catalysed by glucose-6-phosphate 1-dehydrogenase: zwf (ABHF33_11655). Alternatively: beta-D-Glucose 6-phosphate + NAD+ <=> D-Glucono-1,5-lactone 6-phosphate + NADH + H+ (R10907, EC 1.1.1.363). Catalysed by glucose-6-phosphate 1-dehydrogenase: zwf.
(2) D-Glucono-1,5-lactone 6-phosphate <=> 6-Phospho-D-gluconate. D-Glucono-1,5-lactone 6-phosphate + H2O <=> 6-Phospho-D-gluconate (R02035, EC 3.1.1.31). Catalysed by 6-phosphogluconolactonase: pgl (ABHF33_11650).
(3) 6-Phospho-D-gluconate <=> D-Ribulose 5-phosphate. 6-Phospho-D-gluconate + NADP+ <=> D-Ribulose 5-phosphate + CO2 + NADPH + H+ (R01528, EC 1.1.1.44). Catalysed by 6-phosphogluconate dehydrogenase: gnd (ABHF33_09575). Alternatively: 6-Phospho-D-gluconate + NAD+ <=> D-Ribulose 5-phosphate + CO2 + NADH + H+ (R10221, EC 1.1.1.343). Catalysed by 6-phosphogluconate dehydrogenase: gnd.
(4) D-Ribulose 5-phosphate <=> D-Xylulose 5-phosphate (R01529, EC 5.1.3.1). Catalysed by ribulose-phosphate 3-epimerase: rpe (ABHF33_00750).
(5) From the product of step 3: D-Ribulose 5-phosphate <=> D-Ribose 5-phosphate. D-Ribose 5-phosphate <=> D-Ribulose 5-phosphate (R01056, EC 5.3.1.6). Catalysed by ribose 5-phosphate isomerase A: rpiA (ABHF33_05845); ribose 5-phosphate isomerase B: rpiB (ABHF33_08310).
(6) D-Ribose 5-phosphate + D-Xylulose 5-phosphate <=> Sedoheptulose 7-phosphate + D-Glyceraldehyde 3-phosphate. Sedoheptulose 7-phosphate + D-Glyceraldehyde 3-phosphate <=> D-Ribose 5-phosphate + D-Xylulose 5-phosphate (R01641, EC 2.2.1.1). Catalysed by transketolase: tkt (ABHF33_03720).
(7) Sedoheptulose 7-phosphate + D-Glyceraldehyde 3-phosphate <=> D-Erythrose 4-phosphate + D-Fructose 6-phosphate (R08575, EC 2.2.1.2). Catalysed by transaldolase: tal (ABHF33_10710).
(8) D-Erythrose 4-phosphate + D-Xylulose 5-phosphate <=> D-Fructose 6-phosphate + D-Glyceraldehyde 3-phosphate. D-Fructose 6-phosphate + D-Glyceraldehyde 3-phosphate <=> D-Erythrose 4-phosphate + D-Xylulose 5-phosphate (R01067, EC 2.2.1.1). Catalysed by transketolase: tkt.
(9) D-Fructose 6-phosphate <=> alpha-D-Glucose 6-phosphate. alpha-D-Glucose 6-phosphate <=> D-Fructose 6-phosphate (R13199, EC 5.3.1.9). Catalysed by glucose-6-phosphate isomerase: pgi (ABHF33_11640).
(10) alpha-D-Glucose 6-phosphate <=> beta-D-Glucose 6-phosphate (R02739, EC 5.3.1.9). Catalysed by glucose-6-phosphate isomerase: pgi.

Reaction sequence 3
(1) Pyruvate <=> (S)-2-Acetolactate. (S)-2-Acetolactate + CO2 <=> 2 Pyruvate (R00226, EC 2.2.1.6). Catalysed by acetolactate synthase I/II/III large subunit: ilvB (ABHF33_10880); acetolactate synthase I/III small subunit: ilvN (ABHF33_10875).
(2) (S)-2-Acetolactate <=> 3-Hydroxy-3-methyl-2-oxobutanoic acid (R05071, EC 1.1.1.86). Catalysed by ketol-acid reductoisomerase: ilvC (ABHF33_10870).
(3) 3-Hydroxy-3-methyl-2-oxobutanoic acid => (R)-2,3-Dihydroxy-3-methylbutanoate. (R)-2,3-Dihydroxy-3-methylbutanoate + NADP+ <=> 3-Hydroxy-3-methyl-2-oxobutanoic acid + NADPH + H+ (R04440, EC 1.1.1.86). Catalysed by ketol-acid reductoisomerase: ilvC.
* Alternative to steps 2-3: (S)-2-Acetolactate => (R)-2,3-Dihydroxy-3-methylbutanoate. (R)-2,3-Dihydroxy-3-methylbutanoate + NADP+ <=> (S)-2-Acetolactate + NADPH + H+ (R04439, EC 1.1.1.86). Catalysed by ketol-acid reductoisomerase: ilvC.
(4) (R)-2,3-Dihydroxy-3-methylbutanoate <=> 3-Methyl-2-oxobutanoic acid. (R)-2,3-Dihydroxy-3-methylbutanoate <=> 3-Methyl-2-oxobutanoic acid + H2O (R04441, EC 4.2.1.9). Catalysed by dihydroxy-acid dehydratase: ilvD (ABHF33_05795).
(5) 3-Methyl-2-oxobutanoic acid <=> L-Valine. L-Valine + 2-Oxoglutarate <=> 3-Methyl-2-oxobutanoic acid + L-Glutamate (R01214, EC 2.6.1.42). Catalysed by branched-chain amino acid aminotransferase: ABHF33_12855.
(6) New starting compound: 2-Oxobutanoate <=> (S)-2-Aceto-2-hydroxybutanoate. Pyruvate + 2-Oxobutanoate <=> (S)-2-Aceto-2-hydroxybutanoate + CO2 (R08648, EC 2.2.1.6). Catalysed by acetolactate synthase I/II/III large subunit: ilvB; acetolactate synthase I/III small subunit: ilvN.
(7) (S)-2-Aceto-2-hydroxybutanoate <=> (R)-3-Hydroxy-3-methyl-2-oxopentanoate (R05069, EC 1.1.1.86). Catalysed by ketol-acid reductoisomerase: ilvC.
(8) (R)-3-Hydroxy-3-methyl-2-oxopentanoate => (R)-2,3-Dihydroxy-3-methylpentanoate. (R)-2,3-Dihydroxy-3-methylpentanoate + NADP+ <=> (R)-3-Hydroxy-3-methyl-2-oxopentanoate + NADPH + H+ (R05068, EC 1.1.1.86). Catalysed by ketol-acid reductoisomerase: ilvC.
(9) (R)-2,3-Dihydroxy-3-methylpentanoate <=> (S)-3-Methyl-2-oxopentanoic acid. (R)-2,3-Dihydroxy-3-methylpentanoate <=> (S)-3-Methyl-2-oxopentanoic acid + H2O (R05070, EC 4.2.1.9). Catalysed by dihydroxy-acid dehydratase: ilvD.
(10) (S)-3-Methyl-2-oxopentanoic acid <=> L-Isoleucine. L-Isoleucine + 2-Oxoglutarate <=> (S)-3-Methyl-2-oxopentanoic acid + L-Glutamate (R02199, EC 2.6.1.42). Catalysed by branched-chain amino acid aminotransferase: ABHF33_12855.

Reaction sequence 4 (genes listed for only part of it)
(1) 5-Phospho-alpha-D-ribose 1-diphosphate + L-Glutamine <=> 5-Phosphoribosylamine. 5-Phosphoribosylamine + Diphosphate + L-Glutamate <=> L-Glutamine + 5-Phospho-alpha-D-ribose 1-diphosphate + H2O (R01072, EC 2.4.2.14). Catalysed by amidophosphoribosyltransferase: purF (ABHF33_16425).
(2) 5-Phosphoribosylamine <=> 5'-Phosphoribosylglycinamide. ATP + 5-Phosphoribosylamine + Glycine <=> ADP + Orthophosphate + 5'-Phosphoribosylglycinamide (R04144, EC 6.3.4.13). Catalysed by phosphoribosylamine---glycine ligase: purD (ABHF33_05980).
(3) 5'-Phosphoribosylglycinamide <=> 5'-Phosphoribosyl-N-formylglycinamide. 10-Formyltetrahydrofolate + 5'-Phosphoribosylglycinamide <=> Tetrahydrofolate + 5'-Phosphoribosyl-N-formylglycinamide (R04325, EC 2.1.2.2). Catalysed by phosphoribosylglycinamide formyltransferase 1: purN (ABHF33_14560).
(4) 5'-Phosphoribosyl-N-formylglycinamide <=> 2-(Formamido)-N1-(5'-phosphoribosyl)acetamidine. ATP + 5'-Phosphoribosyl-N-formylglycinamide + L-Glutamine + H2O <=> ADP + Orthophosphate + 2-(Formamido)-N1-(5'-phosphoribosyl)acetamidine + L-Glutamate (R04463, EC 6.3.5.3). Catalysed by phosphoribosylformylglycinamidine synthase: purL (ABHF33_03460).
(5) 2-(Formamido)-N1-(5'-phosphoribosyl)acetamidine <=> Aminoimidazole ribotide. ATP + 2-(Formamido)-N1-(5'-phosphoribosyl)acetamidine <=> ADP + Orthophosphate + Aminoimidazole ribotide (R04208, EC 6.3.3.1). Catalysed by phosphoribosylformylglycinamidine cyclo-ligase: purM (ABHF33_14555).
(6) Aminoimidazole ribotide <=> 5-Carboxyamino-1-(5-phospho-D-ribosyl)imidazole. Reaction R07404.
(7) 5-Carboxyamino-1-(5-phospho-D-ribosyl)imidazole <=> 1-(5-Phospho-D-ribosyl)-5-amino-4-imidazolecarboxylate (R07405, EC 5.4.99.18). Catalysed by 5-(carboxyamino)imidazole ribonucleotide mutase: purE (ABHF33_10130).
(8) 1-(5-Phospho-D-ribosyl)-5-amino-4-imidazolecarboxylate <=> 1-(5'-Phosphoribosyl)-5-amino-4-(N-succinocarboxamide)-imidazole. Reaction R04591.
(9) 1-(5'-Phosphoribosyl)-5-amino-4-(N-succinocarboxamide)-imidazole <=> 1-(5'-Phosphoribosyl)-5-amino-4-imidazolecarboxamide. 1-(5'-Phosphoribosyl)-5-amino-4-(N-succinocarboxamide)-imidazole <=> Fumarate + 1-(5'-Phosphoribosyl)-5-amino-4-imidazolecarboxamide (R04559, EC 4.3.2.2). Catalysed by adenylosuccinate lyase: purB (ABHF33_12915).
(10) 1-(5'-Phosphoribosyl)-5-amino-4-imidazolecarboxamide <=> 1-(5'-Phosphoribosyl)-5-formamido-4-imidazolecarboxamide. 10-Formyltetrahydrofolate + 1-(5'-Phosphoribosyl)-5-amino-4-imidazolecarboxamide <=> Tetrahydrofolate + 1-(5'-Phosphoribosyl)-5-formamido-4-imidazolecarboxamide (R04560, EC 2.1.2.3). Catalysed by phosphoribosylaminoimidazolecarboxamide formyltransferase / IMP cyclohydrolase: purH (ABHF33_05975).
(11) 1-(5'-Phosphoribosyl)-5-formamido-4-imidazolecarboxamide <=> IMP. IMP + H2O <=> 1-(5'-Phosphoribosyl)-5-formamido-4-imidazolecarboxamide (R01127, EC 3.5.4.10). Catalysed by phosphoribosylaminoimidazolecarboxamide formyltransferase / IMP cyclohydrolase: purH.

Reaction sequence 5 (genes listed for only part of it)
(1) Cob(II)yrinate a,c diamide <=> Adenosyl cobyrinate a,c diamide. 2 ATP + 2 Cob(II)yrinate a,c diamide + [Reduced NADPH---hemoprotein reductase] <=> 2 Triphosphate + 2 Adenosyl cobyrinate a,c diamide + [Oxidized NADPH---hemoprotein reductase] (R12184, EC 2.5.1.17). Catalysed by cob(I)alamin adenosyltransferase: cobO (ABHF33_00550).
(2) Adenosyl cobyrinate a,c diamide <=> Adenosyl cobyrinate hexaamide. Adenosyl cobyrinate a,c diamide + 4 L-Glutamine + 4 ATP + 4 H2O <=> Adenosyl cobyrinate hexaamide + 4 L-Glutamate + 4 Orthophosphate + 4 ADP (R05225, EC 6.3.5.10). Catalysed by adenosylcobyric acid synthase: ABHF33_02545.
(3) Adenosyl cobyrinate hexaamide <=> Adenosyl cobinamide. ATP + Adenosyl cobyrinate hexaamide + (R)-1-Aminopropan-2-ol <=> ADP + Orthophosphate + Adenosyl cobinamide (R07302, EC 6.3.1.10). Catalysed by cobalamin biosynthesis protein CobC: cobD (ABHF33_00560).
(4) Adenosyl cobinamide <=> Adenosyl cobinamide phosphate. Adenosyl cobinamide + ATP <=> Adenosyl cobinamide phosphate + ADP (R05221, EC 2.7.1.156). Catalysed by adenosylcobinamide kinase / adenosylcobinamide-phosphate guanylyltransferase: ABHF33_12900. Alternatively: Adenosyl cobinamide + GTP <=> Adenosyl cobinamide phosphate + GDP (R06558, EC 2.7.1.156). Catalysed by adenosylcobinamide kinase / adenosylcobinamide-phosphate guanylyltransferase: ABHF33_12900.
* Alternative to steps 3-4: Adenosyl cobyrinate hexaamide <=> Adenosyl cobinamide phosphate. Adenosyl cobyrinate hexaamide + D-1-Aminopropan-2-ol O-phosphate + ATP <=> Adenosyl cobinamide phosphate + ADP + Orthophosphate (R06529, EC 6.3.1.10). Catalysed by cobalamin biosynthesis protein CobC: cobD.
(5) Adenosyl cobinamide phosphate <=> Adenosine-GDP-cobinamide. Adenosyl cobinamide phosphate + GTP <=> Adenosine-GDP-cobinamide + Diphosphate (R05222, EC 2.7.7.62). Catalysed by adenosylcobinamide kinase / adenosylcobinamide-phosphate guanylyltransferase: ABHF33_12900.
(6) New starting compound: Dimethylbenzimidazole <=> N1-(5-Phospho-alpha-D-ribosyl)-5,6-dimethylbenzimidazole. Nicotinate D-ribonucleotide + Dimethylbenzimidazole <=> Nicotinate + N1-(5-Phospho-alpha-D-ribosyl)-5,6-dimethylbenzimidazole + H+ (R04148, EC 2.4.2.21). Catalysed by nicotinate-nucleotide--dimethylbenzimidazole phosphoribosyltransferase: cobT (ABHF33_06790).
(7) N1-(5-Phospho-alpha-D-ribosyl)-5,6-dimethylbenzimidazole <=> alpha-Ribazole. Reaction R04594.
(8) Adenosine-GDP-cobinamide + alpha-Ribazole <=> Cobamide coenzyme. Cobamide coenzyme + GMP <=> Adenosine-GDP-cobinamide + alpha-Ribazole (R05223, EC 2.7.8.26). Catalysed by adenosylcobinamide-GDP ribazoletransferase: cobS (ABHF33_06800).

Reaction sequence 6 (genes listed for only part of it)
(1) L-Glutamate <=> L-Glutamyl-tRNA(Glu). tRNA(Glu) + L-Glutamate + ATP <=> L-Glutamyl-tRNA(Glu) + Diphosphate + AMP (R05578, EC 6.1.1.17). Catalysed by glutamyl-tRNA synthetase: gltX (ABHF33_12800).
(2) L-Glutamyl-tRNA(Glu) <=> (S)-4-Amino-5-oxopentanoate. L-Glutamyl-tRNA(Glu) + NADPH + H+ <=> (S)-4-Amino-5-oxopentanoate + tRNA(Glu) + NADP+ (R04109, EC 1.2.1.70). Catalysed by glutamyl-tRNA reductase: hemA (ABHF33_06000).
(3) (S)-4-Amino-5-oxopentanoate <=> 5-Aminolevulinate. Reaction R02272.
(4) 5-Aminolevulinate <=> Porphobilinogen. 2 5-Aminolevulinate <=> Porphobilinogen + 2 H2O (R00036, EC 4.2.1.24). Catalysed by porphobilinogen synthase: hemB (ABHF33_06495).
(5) Porphobilinogen <=> Hydroxymethylbilane. 4 Porphobilinogen + H2O <=> Hydroxymethylbilane + 4 Ammonia (R00084, EC 2.5.1.61). Catalysed by hydroxymethylbilane synthase: hemC (ABHF33_07760).
(6) Hydroxymethylbilane <=> Uroporphyrinogen III. Reaction R03165.
(7) Uroporphyrinogen III <=> Coproporphyrinogen III. Uroporphyrinogen III <=> Coproporphyrinogen III + 4 CO2 (R03197, EC 4.1.1.37). Catalysed by uroporphyrinogen decarboxylase: hemE (ABHF33_01590).
(8) Coproporphyrinogen III <=> Protoporphyrinogen IX. Coproporphyrinogen III + Oxygen <=> Protoporphyrinogen IX + 2 CO2 + 2 H2O (R03220, EC 1.3.3.3). Catalysed by coproporphyrinogen III oxidase: hemF (ABHF33_05960). Alternatively: Coproporphyrinogen III + 2 S-Adenosyl-L-methionine <=> Protoporphyrinogen IX + 2 CO2 + 2 L-Methionine + 2 5'-Deoxyadenosine (R06895, EC 1.3.98.3). Catalysed by oxygen-independent coproporphyrinogen III oxidase: hemN (ABHF33_15065).
(9) Protoporphyrinogen IX <=> Protoporphyrin. Reaction R03222 or R09489 or R12605.
(10) Protoporphyrin <=> Heme. Protoporphyrin + Fe2+ <=> Heme + 2 H+ (R00310, EC 4.98.1.1). Catalysed by protoporphyrin/coproporphyrin ferrochelatase: hemH (ABHF33_16840).

Reaction sequence 7 (genes listed for only part of it)
(1) Malonyl-[acyl-carrier protein] <=> Malonyl-[acp] methyl ester. S-Adenosyl-L-methionine + Malonyl-[acyl-carrier protein] <=> S-Adenosyl-L-homocysteine + Malonyl-[acp] methyl ester (R09543, EC 2.1.1.197). Catalysed by malonyl-CoA O-methyltransferase: bioC (ABHF33_01785).
(2) Malonyl-[acp] methyl ester <=> 3-Ketoglutaryl-[acp] methyl ester. Malonyl-[acp] methyl ester + Malonyl-[acyl-carrier protein] <=> 3-Ketoglutaryl-[acp] methyl ester + CO2 + Acyl-carrier protein (R10115, EC 2.3.1.179). Catalysed by 3-oxoacyl-[acyl-carrier-protein] synthase II: fabF.
(3) 3-Ketoglutaryl-[acp] methyl ester <=> 3-Hydroxyglutaryl-[acp] methyl ester. 3-Ketoglutaryl-[acp] methyl ester + NADPH + H+ <=> 3-Hydroxyglutaryl-[acp] methyl ester + NADP+ (R10116, EC 1.1.1.100). Catalysed by 3-oxoacyl-[acyl-carrier protein] reductase: fabG.
(4) 3-Hydroxyglutaryl-[acp] methyl ester <=> Enoylglutaryl-[acp] methyl ester. 3-Hydroxyglutaryl-[acp] methyl ester <=> Enoylglutaryl-[acp] methyl ester + H2O (R10117, EC 4.2.1.59). Catalysed by 3-hydroxyacyl-[acyl-carrier-protein] dehydratase: fabZ.
(5) Enoylglutaryl-[acp] methyl ester <=> Glutaryl-[acp] methyl ester. Reaction R10118.
(6) Glutaryl-[acp] methyl ester <=> 3-Ketopimeloyl-[acp] methyl ester. Glutaryl-[acp] methyl ester + Malonyl-[acyl-carrier protein] <=> 3-Ketopimeloyl-[acp] methyl ester + CO2 + Acyl-carrier protein (R10119, EC 2.3.1.179). Catalysed by 3-oxoacyl-[acyl-carrier-protein] synthase II: fabF.
(7) 3-Ketopimeloyl-[acp] methyl ester <=> 3-Hydroxypimeloyl-[acp] methyl ester. 3-Ketopimeloyl-[acp] methyl ester + NADPH + H+ <=> 3-Hydroxypimeloyl-[acp] methyl ester + NADP+ (R10120, EC 1.1.1.100). Catalysed by 3-oxoacyl-[acyl-carrier protein] reductase: fabG.
(8) 3-Hydroxypimeloyl-[acp] methyl ester <=> Enoylpimeloyl-[acp] methyl ester. 3-Hydroxypimeloyl-[acp] methyl ester <=> Enoylpimeloyl-[acp] methyl ester + H2O (R10121, EC 4.2.1.59). Catalysed by 3-hydroxyacyl-[acyl-carrier-protein] dehydratase: fabZ.
(9) Enoylpimeloyl-[acp] methyl ester <=> Pimeloyl-[acyl-carrier protein] methyl ester. Reaction R10122.
(10) Pimeloyl-[acyl-carrier protein] methyl ester <=> Pimeloyl-[acyl-carrier protein]. Pimeloyl-[acyl-carrier protein] methyl ester + H2O <=> Pimeloyl-[acyl-carrier protein] + Methanol (R09725, EC 3.1.1.85). Catalysed by pimeloyl-[acyl-carrier protein] methyl ester esterase: bioH (ABHF33_02555).

Reaction sequence 8 (genes listed for only part of it)
(1) 5-Phospho-alpha-D-ribose 1-diphosphate <=> 1-(5-Phospho-D-ribosyl)-ATP. 1-(5-Phospho-D-ribosyl)-ATP + Diphosphate <=> ATP + 5-Phospho-alpha-D-ribose 1-diphosphate (R01071, EC 2.4.2.17). Catalysed by ATP phosphoribosyltransferase: hisG (ABHF33_06285).
(2) 1-(5-Phospho-D-ribosyl)-ATP <=> Phosphoribosyl-AMP. Reaction R04035.
(3) Phosphoribosyl-AMP <=> 5-(5-Phospho-D-ribosylaminoformimino)-1-(5-phosphoribosyl)-imidazole-4-carboxamide. Phosphoribosyl-AMP + H2O <=> 5-(5-Phospho-D-ribosylaminoformimino)-1-(5-phosphoribosyl)-imidazole-4-carboxamide (R04037, EC 3.5.4.19). Catalysed by phosphoribosyl-AMP cyclohydrolase: hisI (ABHF33_06355).
(4) 5-(5-Phospho-D-ribosylaminoformimino)-1-(5-phosphoribosyl)-imidazole-4-carboxamide <=> N-(5'-Phospho-D-1'-ribulosylformimino)-5-amino-1-(5''-phospho-D-ribosyl)-4-imidazolecarboxamide. Reaction R04640.
(5) N-(5'-Phospho-D-1'-ribulosylformimino)-5-amino-1-(5''-phospho-D-ribosyl)-4-imidazolecarboxamide <=> D-erythro-1-(Imidazol-4-yl)glycerol 3-phosphate. N-(5'-Phospho-D-1'-ribulosylformimino)-5-amino-1-(5''-phospho-D-ribosyl)-4-imidazolecarboxamide + L-Glutamine <=> D-erythro-1-(Imidazol-4-yl)glycerol 3-phosphate + 1-(5'-Phosphoribosyl)-5-amino-4-imidazolecarboxamide + L-Glutamate (R04558, EC 4.3.2.10). Catalysed by imidazole glycerol-phosphate synthase subunit HisF: hisF (ABHF33_06345); imidazole glycerol-phosphate synthase subunit HisH: hisH (ABHF33_06330).
(6) D-erythro-1-(Imidazol-4-yl)glycerol 3-phosphate <=> 3-(Imidazol-4-yl)-2-oxopropyl phosphate. Reaction R03457.
(7) 3-(Imidazol-4-yl)-2-oxopropyl phosphate <=> L-Histidinol phosphate. L-Histidinol phosphate + 2-Oxoglutarate <=> 3-(Imidazol-4-yl)-2-oxopropyl phosphate + L-Glutamate (R03243, EC 2.6.1.9). Catalysed by histidinol-phosphate aminotransferase: hisC (ABHF33_12905), hisC (ABHF33_14395).
(8) L-Histidinol phosphate <=> L-Histidinol. L-Histidinol phosphate + H2O <=> L-Histidinol + Orthophosphate (R03013, EC 3.1.3.15). Catalysed by histidinol-phosphatase: hisN (ABHF33_12620).
(9) L-Histidinol <=> L-Histidinal. L-Histidinol + NAD+ <=> L-Histidinal + NADH + H+ (R03012, EC 1.1.1.23). Catalysed by histidinol dehydrogenase: hisD (ABHF33_06300).
(10) L-Histidinal <=> L-Histidine. L-Histidinal + H2O + NAD+ <=> L-Histidine + NADH + H+ (R01163, EC 1.1.1.23). Catalysed by histidinol dehydrogenase: hisD.

Reaction sequence 9
(1) Oxaloacetate + Acetyl-CoA <=> Citrate. Citrate + CoA <=> Acetyl-CoA + H2O + Oxaloacetate (R00351, EC 2.3.3.1). Catalysed by citrate synthase: gltA (ABHF33_02040).
(2) Citrate <=> Isocitrate. Citrate <=> cis-Aconitate + H2O (R01325, EC 4.2.1.3). Catalysed by aconitate hydratase 2 / 2-methylisocitrate dehydratase: acnB (ABHF33_16705). Then: Isocitrate <=> cis-Aconitate + H2O (R01900, EC 4.2.1.3). Catalysed by aconitate hydratase 2 / 2-methylisocitrate dehydratase: acnB. Alternatively: Citrate <=> Isocitrate (R01324, EC 4.2.1.3). Catalysed by aconitate hydratase 2 / 2-methylisocitrate dehydratase: acnB.
(3) Isocitrate <=> 2-Oxoglutarate. Isocitrate + NADP+ <=> Oxalosuccinate + NADPH + H+ (R01899, EC 1.1.1.42). Catalysed by isocitrate dehydrogenase: icd (ABHF33_05365). Then: Oxalosuccinate <=> 2-Oxoglutarate + CO2 (R00268, EC 1.1.1.42). Catalysed by isocitrate dehydrogenase: icd. Alternatively: Isocitrate + NADP+ <=> 2-Oxoglutarate + CO2 + NADPH + H+ (R00267, EC 1.1.1.42). Catalysed by isocitrate dehydrogenase: icd.

Reaction sequence 10 (genes listed for only part of it)
(1) GTP <=> Formamidopyrimidine nucleoside triphosphate. GTP + H2O <=> Formamidopyrimidine nucleoside triphosphate (R00428, EC 3.5.4.16). Catalysed by GTP cyclohydrolase IA: folE (ABHF33_05815).
(2) Formamidopyrimidine nucleoside triphosphate <=> 2,5-Diaminopyrimidine nucleoside triphosphate. Formamidopyrimidine nucleoside triphosphate + H2O <=> 2,5-Diaminopyrimidine nucleoside triphosphate + Formate (R05046, EC 3.5.4.16). Catalysed by GTP cyclohydrolase IA: folE.
(3) 2,5-Diaminopyrimidine nucleoside triphosphate <=> 2,5-Diamino-6-(5'-triphosphoryl-3',4'-trihydroxy-2'-oxopentyl)-amino-4-oxopyrimidine (R05048, EC 3.5.4.16). Catalysed by GTP cyclohydrolase IA: folE.
(4) 2,5-Diamino-6-(5'-triphosphoryl-3',4'-trihydroxy-2'-oxopentyl)-amino-4-oxopyrimidine <=> 7,8-Dihydroneopterin 3'-triphosphate. 7,8-Dihydroneopterin 3'-triphosphate + H2O <=> 2,5-Diamino-6-(5'-triphosphoryl-3',4'-trihydroxy-2'-oxopentyl)-amino-4-oxopyrimidine (R04639, EC 3.5.4.16). Catalysed by GTP cyclohydrolase IA: folE.
(5) 7,8-Dihydroneopterin 3'-triphosphate <=> 6-Carboxy-5,6,7,8-tetrahydropterin. Reaction R09959.
(6) 6-Carboxy-5,6,7,8-tetrahydropterin <=> 7-Carboxy-7-carbaguanine. 6-Carboxy-5,6,7,8-tetrahydropterin <=> 7-Carboxy-7-carbaguanine + Ammonia (R10002, EC 4.3.99.3). Catalysed by 7-carboxy-7-deazaguanine synthase: queE (ABHF33_07895).
(7) 7-Carboxy-7-carbaguanine <=> 7-Cyano-7-carbaguanine. 2 ATP + Ammonia + 7-Carboxy-7-carbaguanine <=> 2 AMP + 2 Diphosphate + 7-Cyano-7-carbaguanine (R09978, EC 6.3.4.20). Catalysed by 7-cyano-7-deazaguanine synthase: queC (ABHF33_07890).
(8) 7-Cyano-7-carbaguanine <=> 7-Aminomethyl-7-carbaguanine. 7-Aminomethyl-7-carbaguanine + 2 NADP+ <=> 7-Cyano-7-carbaguanine + 2 NADPH + 2 H+ (R07605, EC 1.7.1.13). Catalysed by 7-cyano-7-deazaguanine reductase: queF (ABHF33_16610).

Reaction sequence 11 (genes listed for only part of it)
(1) Phosphoenolpyruvate + D-Erythrose 4-phosphate <=> 2-Dehydro-3-deoxy-D-arabino-heptonate 7-phosphate. Phosphoenolpyruvate + D-Erythrose 4-phosphate + H2O <=> 2-Dehydro-3-deoxy-D-arabino-heptonate 7-phosphate + Orthophosphate (R01826, EC 2.5.1.54). Catalysed by 3-deoxy-7-phosphoheptulonate synthase: aroG (ABHF33_07975); 3-deoxy-7-phosphoheptulonate synthase: aroF (ABHF33_16805).
(2) 2-Dehydro-3-deoxy-D-arabino-heptonate 7-phosphate <=> 3-Dehydroquinate. 2-Dehydro-3-deoxy-D-arabino-heptonate 7-phosphate <=> 3-Dehydroquinate + Orthophosphate (R03083, EC 4.2.3.4). Catalysed by 3-dehydroquinate synthase: aroB (ABHF33_10820).
(3) 3-Dehydroquinate <=> 3-Dehydroshikimate. 3-Dehydroquinate <=> 3-Dehydroshikimate + H2O (R03084, EC 4.2.1.10). Catalysed by 3-dehydroquinate dehydratase II: aroQ (ABHF33_13660).
(4) 3-Dehydroshikimate <=> Shikimate. Shikimate + NADP+ <=> 3-Dehydroshikimate + NADPH + H+ (R02413, EC 1.1.1.25). Catalysed by shikimate dehydrogenase: aroE (ABHF33_00265).
(5) Shikimate <=> Shikimate 3-phosphate. Reaction R02412.
(6) Shikimate 3-phosphate <=> 5-O-(1-Carboxyvinyl)-3-phosphoshikimate. Phosphoenolpyruvate + Shikimate 3-phosphate <=> Orthophosphate + 5-O-(1-Carboxyvinyl)-3-phosphoshikimate (R03460, EC 2.5.1.19). Catalysed by 3-phosphoshikimate 1-carboxyvinyltransferase: aroA (ABHF33_12840).
(7) 5-O-(1-Carboxyvinyl)-3-phosphoshikimate <=> Chorismate. 5-O-(1-Carboxyvinyl)-3-phosphoshikimate <=> Chorismate + Orthophosphate (R01714, EC 4.2.3.5). Catalysed by chorismate synthase: aroC (ABHF33_11685).

Reaction sequence 12 (genes listed for only part of it)
(1) D-Fructose 6-phosphate <=> D-Glucosamine 6-phosphate. Reaction R00768.
(2) D-Glucosamine 6-phosphate <=> alpha-D-Glucosamine 1-phosphate. alpha-D-Glucosamine 1-phosphate <=> D-Glucosamine 6-phosphate (R02060, EC 5.4.2.10). Catalysed by phosphoglucosamine mutase: glmM (ABHF33_11885).
(3) alpha-D-Glucosamine 1-phosphate <=> N-Acetyl-alpha-D-glucosamine 1-phosphate. Acetyl-CoA + alpha-D-Glucosamine 1-phosphate <=> CoA + N-Acetyl-alpha-D-glucosamine 1-phosphate (R05332, EC 2.3.1.157). Catalysed by bifunctional UDP-N-acetylglucosamine pyrophosphorylase / glucosamine-1-phosphate N-acetyltransferase: glmU (ABHF33_07870).
(4) N-Acetyl-alpha-D-glucosamine 1-phosphate <=> UDP-N-acetyl-alpha-D-glucosamine. UTP + N-Acetyl-alpha-D-glucosamine 1-phosphate <=> Diphosphate + UDP-N-acetyl-alpha-D-glucosamine (R00416, EC 2.7.7.23). Catalysed by bifunctional UDP-N-acetylglucosamine pyrophosphorylase / glucosamine-1-phosphate N-acetyltransferase: glmU.
(5) UDP-N-acetyl-alpha-D-glucosamine <=> UDP-N-acetyl-3-(1-carboxyvinyl)-D-glucosamine. Phosphoenolpyruvate + UDP-N-acetyl-alpha-D-glucosamine <=> UDP-N-acetyl-3-(1-carboxyvinyl)-D-glucosamine + Orthophosphate (R00660, EC 2.5.1.7). Catalysed by UDP-N-acetylglucosamine 1-carboxyvinyltransferase: murA (ABHF33_06275).
(6) UDP-N-acetyl-3-(1-carboxyvinyl)-D-glucosamine <=> UDP-N-acetylmuramate. UDP-N-acetylmuramate + NAD+ <=> UDP-N-acetyl-3-(1-carboxyvinyl)-D-glucosamine + NADH + H+ (R03191, EC 1.3.1.98). Catalysed by UDP-N-acetylmuramate dehydrogenase: murB (ABHF33_02355). Alternatively: UDP-N-acetylmuramate + NADP+ <=> UDP-N-acetyl-3-(1-carboxyvinyl)-D-glucosamine + NADPH + H+ (R03192, EC 1.3.1.98). Catalysed by UDP-N-acetylmuramate dehydrogenase: murB.

Reaction sequence 13
(1) IMP <=> Xanthosine 5'-phosphate. IMP + NAD+ + H2O <=> Xanthosine 5'-phosphate + NADH + H+ (R01130, EC 1.1.1.205). Catalysed by IMP dehydrogenase: guaB (ABHF33_11950).

The pathway described above: Metabolic pathways - Chitinibacter mangrovi
KEGG pathway cmav01100
Class: Pathway map
